Xylella fastidiosa 9a5c SEED model (ModelSEED/ProjectNotebooks): Lysine Biosynthesis DAP Pathway
Organism: Xylella fastidiosa 9a5c
6 reactions and 6 genes.

- H2O + N-Succinyl-L-2,6-diaminopimelate ⇌ Succinate + LL-2,6-Diaminopimelate in the cytosol. N-Succinyl-LL-2,6-diaminoheptanedioate amidohydrolase (EC 3.5.1.18), encoded by peg.116.
- LL-2,6-Diaminopimelate ⇌ meso-2,6-Diaminopimelate in the cytosol. LL-2,6-Diaminoheptanedioate 2-epimerase (EC 5.1.1.7), encoded by peg.1477.
- H+ + meso-2,6-Diaminopimelate → CO2 + L-Lysine in the cytosol. meso-2,6-Diaminoheptanedioate carboxy-lyase (EC 4.1.1.20), encoded by peg.1113.
- H2O + Succinyl-CoA + tetrahydrodipicolinate ⇌ CoA + N-Succinyl-L-2-amino-6-oxopimelate in the cytosol. Succinyl-CoA:2,3,4,5-tetrahydropyridine-2,6-dicarboxylate (EC 2.3.1.117), encoded by peg.114.
- NADP + tetrahydrodipicolinate ⇌ NADPH + H+ + Dihydrodipicolinate in the cytosol. 2,3,4,5-Tetrahydrodipicolinate:NADP+ oxidoreductase (EC 1.3.1.26), encoded by peg.1102.
- Pyruvate + L-Aspartate4-semialdehyde → 2 H2O + H+ + Dihydrodipicolinate in the cytosol. L-Aspartate-4-semialdehyde hydro-lyase (adding pyruvate and (EC 4.2.1.52), encoded by peg.960.